A KEGG organism pathway
Organism: Dickeya parazeae (Prokaryotes > Bacteria > Enterobacteria > Dickeya) (part 1 of 9)
Projected from a reference pathway through KEGG orthologs, so not all of it need apply to this organism.

[Reaction sequence 1]
1. Acetyl-[acyl-carrier protein] + Malonyl-[acyl-carrier protein] <=> Acetoacetyl-[acp]. Acetyl-[acyl-carrier protein] + Malonyl-[acyl-carrier protein] <=> Acetoacetyl-[acp] + CO2 + Acyl-carrier protein (R04355, EC 2.3.1.179, 2.3.1.41). Catalysed by 3-oxoacyl-[acyl-carrier-protein] synthase I: Dd586_2782, Dd586_4178; 3-oxoacyl-[acyl-carrier-protein] synthase II: Dd586_1404, Dd586_1588, Dd586_4181.
2. Acetoacetyl-[acp] <=> (3R)-3-Hydroxybutanoyl-[acyl-carrier protein]. (3R)-3-Hydroxybutanoyl-[acyl-carrier protein] + NADP+ <=> Acetoacetyl-[acp] + NADPH + H+ (R04533, EC 1.1.1.100). Catalysed by 3-oxoacyl-[acyl-carrier protein] reductase: Dd586_1266, Dd586_1586, Dd586_1861, Dd586_4180.
3. (3R)-3-Hydroxybutanoyl-[acyl-carrier protein] <=> But-2-enoyl-[acyl-carrier protein]. (3R)-3-Hydroxybutanoyl-[acyl-carrier protein] <=> But-2-enoyl-[acyl-carrier protein] + H2O (R04428, EC 4.2.1.59). Catalysed by 3-hydroxyacyl-[acyl-carrier protein] dehydratase / trans-2-decenoyl-[acyl-carrier protein] isomerase: Dd586_1558; 3-hydroxyacyl-[acyl-carrier-protein] dehydratase: Dd586_0940.
4. But-2-enoyl-[acyl-carrier protein] <=> Butyryl-[acp]. Butyryl-[acp] + NAD+ <=> But-2-enoyl-[acyl-carrier protein] + NADH + H+ (R04429, EC 1.3.1.9). Catalysed by enoyl-[acyl-carrier protein] reductase I: Dd586_1705. Alternatively: Butyryl-[acp] + NADP+ <=> But-2-enoyl-[acyl-carrier protein] + NADPH + H+ (R04430, EC 1.3.1.10). Catalysed by enoyl-[acyl-carrier protein] reductase I: Dd586_1705.
5. Butyryl-[acp] + Malonyl-[acyl-carrier protein] <=> 3-Oxohexanoyl-[acp]. Butyryl-[acp] + Malonyl-[acyl-carrier protein] <=> 3-Oxohexanoyl-[acp] + CO2 + Acyl-carrier protein (R04952, EC 2.3.1.179, 2.3.1.41). Catalysed by 3-oxoacyl-[acyl-carrier-protein] synthase I: Dd586_2782, Dd586_4178; 3-oxoacyl-[acyl-carrier-protein] synthase II: Dd586_1404, Dd586_1588, Dd586_4181.
6. 3-Oxohexanoyl-[acp] <=> (3R)-3-Hydroxyhexanoyl-[acyl-carrier protein]. (3R)-3-Hydroxyhexanoyl-[acyl-carrier protein] + NADP+ <=> 3-Oxohexanoyl-[acp] + NADPH + H+ (R04953, EC 1.1.1.100). Catalysed by 3-oxoacyl-[acyl-carrier protein] reductase: Dd586_1266, Dd586_1586, Dd586_1861, Dd586_4180.
7. (3R)-3-Hydroxyhexanoyl-[acyl-carrier protein] <=> trans-Hex-2-enoyl-[acp]. (3R)-3-Hydroxyhexanoyl-[acyl-carrier protein] <=> trans-Hex-2-enoyl-[acp] + H2O (R04954, EC 4.2.1.59). Catalysed by 3-hydroxyacyl-[acyl-carrier protein] dehydratase / trans-2-decenoyl-[acyl-carrier protein] isomerase: Dd586_1558; 3-hydroxyacyl-[acyl-carrier-protein] dehydratase: Dd586_0940.
8. trans-Hex-2-enoyl-[acp] <=> Hexanoyl-[acp]. Hexanoyl-[acp] + NAD+ <=> trans-Hex-2-enoyl-[acp] + NADH + H+ (R04955, EC 1.3.1.9). Catalysed by enoyl-[acyl-carrier protein] reductase I: Dd586_1705. Alternatively: Hexanoyl-[acp] + NADP+ <=> trans-Hex-2-enoyl-[acp] + NADPH + H+ (R04956, EC 1.3.1.10). Catalysed by enoyl-[acyl-carrier protein] reductase I: Dd586_1705.
9. Hexanoyl-[acp] + Malonyl-[acyl-carrier protein] <=> 3-Oxooctanoyl-[acp]. Hexanoyl-[acp] + Malonyl-[acyl-carrier protein] <=> 3-Oxooctanoyl-[acp] + CO2 + Acyl-carrier protein (R04957, EC 2.3.1.179, 2.3.1.41). Catalysed by 3-oxoacyl-[acyl-carrier-protein] synthase I: Dd586_2782, Dd586_4178; 3-oxoacyl-[acyl-carrier-protein] synthase II: Dd586_1404, Dd586_1588, Dd586_4181.
10. 3-Oxooctanoyl-[acp] <=> (3R)-3-Hydroxyoctanoyl-[acyl-carrier protein]. (3R)-3-Hydroxyoctanoyl-[acyl-carrier protein] + NADP+ <=> 3-Oxooctanoyl-[acp] + NADPH + H+ (R04536, EC 1.1.1.100). Catalysed by 3-oxoacyl-[acyl-carrier protein] reductase: Dd586_1266, Dd586_1586, Dd586_1861, Dd586_4180.
11. (3R)-3-Hydroxyoctanoyl-[acyl-carrier protein] <=> trans-Oct-2-enoyl-[acp]. (3R)-3-Hydroxyoctanoyl-[acyl-carrier protein] <=> trans-Oct-2-enoyl-[acp] + H2O (R04537, EC 4.2.1.59). Catalysed by 3-hydroxyacyl-[acyl-carrier protein] dehydratase / trans-2-decenoyl-[acyl-carrier protein] isomerase: Dd586_1558; 3-hydroxyacyl-[acyl-carrier-protein] dehydratase: Dd586_0940.
12. trans-Oct-2-enoyl-[acp] <=> Octanoyl-[acp]. Octanoyl-[acp] + NAD+ <=> trans-Oct-2-enoyl-[acp] + NADH + H+ (R04958, EC 1.3.1.9). Catalysed by enoyl-[acyl-carrier protein] reductase I: Dd586_1705. Alternatively: Octanoyl-[acp] + NADP+ <=> trans-Oct-2-enoyl-[acp] + NADPH + H+ (R04959, EC 1.3.1.10). Catalysed by enoyl-[acyl-carrier protein] reductase I: Dd586_1705.
13. Octanoyl-[acp] + Malonyl-[acyl-carrier protein] <=> 3-Oxodecanoyl-[acp]. Octanoyl-[acp] + Malonyl-[acyl-carrier protein] <=> 3-Oxodecanoyl-[acp] + CO2 + Acyl-carrier protein (R04960, EC 2.3.1.179, 2.3.1.41). Catalysed by 3-oxoacyl-[acyl-carrier-protein] synthase I: Dd586_2782, Dd586_4178; 3-oxoacyl-[acyl-carrier-protein] synthase II: Dd586_1404, Dd586_1588, Dd586_4181.
14. 3-Oxodecanoyl-[acp] <=> (3R)-3-Hydroxydecanoyl-[acyl-carrier protein]. (3R)-3-Hydroxydecanoyl-[acyl-carrier protein] + NADP+ <=> 3-Oxodecanoyl-[acp] + NADPH (R04534, EC 1.1.1.100). Catalysed by 3-oxoacyl-[acyl-carrier protein] reductase: Dd586_1266, Dd586_1586, Dd586_1861, Dd586_4180.
15. (3R)-3-Hydroxydecanoyl-[acyl-carrier protein] <=> trans-Dec-2-enoyl-[acp]. (3R)-3-Hydroxydecanoyl-[acyl-carrier protein] <=> trans-Dec-2-enoyl-[acp] + H2O (R04535, EC 4.2.1.59). Catalysed by 3-hydroxyacyl-[acyl-carrier protein] dehydratase / trans-2-decenoyl-[acyl-carrier protein] isomerase: Dd586_1558; 3-hydroxyacyl-[acyl-carrier-protein] dehydratase: Dd586_0940.
16. trans-Dec-2-enoyl-[acp] <=> Decanoyl-[acp]. Decanoyl-[acp] + NAD+ <=> trans-Dec-2-enoyl-[acp] + NADH + H+ (R04961, EC 1.3.1.9). Catalysed by enoyl-[acyl-carrier protein] reductase I: Dd586_1705. Alternatively: Decanoyl-[acp] + NADP+ <=> trans-Dec-2-enoyl-[acp] + NADPH + H+ (R04962, EC 1.3.1.10). Catalysed by enoyl-[acyl-carrier protein] reductase I: Dd586_1705.
17. Decanoyl-[acp] + Malonyl-[acyl-carrier protein] <=> 3-Oxododecanoyl-[acp]. Decanoyl-[acp] + Malonyl-[acyl-carrier protein] <=> 3-Oxododecanoyl-[acp] + CO2 + Acyl-carrier protein (R04963, EC 2.3.1.179, 2.3.1.41). Catalysed by 3-oxoacyl-[acyl-carrier-protein] synthase I: Dd586_2782, Dd586_4178; 3-oxoacyl-[acyl-carrier-protein] synthase II: Dd586_1404, Dd586_1588, Dd586_4181.
18. 3-Oxododecanoyl-[acp] <=> (3R)-3-Hydroxydodecanoyl-[acyl-carrier protein]. (3R)-3-Hydroxydodecanoyl-[acyl-carrier protein] + NADP+ <=> 3-Oxododecanoyl-[acp] + NADPH + H+ (R04964, EC 1.1.1.100). Catalysed by 3-oxoacyl-[acyl-carrier protein] reductase: Dd586_1266, Dd586_1586, Dd586_1861, Dd586_4180.
19. (3R)-3-Hydroxydodecanoyl-[acyl-carrier protein] <=> trans-Dodec-2-enoyl-[acp]. (3R)-3-Hydroxydodecanoyl-[acyl-carrier protein] <=> trans-Dodec-2-enoyl-[acp] + H2O (R04965, EC 4.2.1.59). Catalysed by 3-hydroxyacyl-[acyl-carrier protein] dehydratase / trans-2-decenoyl-[acyl-carrier protein] isomerase: Dd586_1558; 3-hydroxyacyl-[acyl-carrier-protein] dehydratase: Dd586_0940.
20. trans-Dodec-2-enoyl-[acp] <=> Dodecanoyl-[acyl-carrier protein]. Dodecanoyl-[acyl-carrier protein] + NAD+ <=> trans-Dodec-2-enoyl-[acp] + NADH + H+ (R04724, EC 1.3.1.9). Catalysed by enoyl-[acyl-carrier protein] reductase I: Dd586_1705. Alternatively: Dodecanoyl-[acyl-carrier protein] + NADP+ <=> trans-Dodec-2-enoyl-[acp] + NADPH + H+ (R04725, EC 1.3.1.10). Catalysed by enoyl-[acyl-carrier protein] reductase I: Dd586_1705.
21. Dodecanoyl-[acyl-carrier protein] + Malonyl-[acyl-carrier protein] <=> 3-Oxotetradecanoyl-[acp]. Dodecanoyl-[acyl-carrier protein] + Malonyl-[acyl-carrier protein] <=> 3-Oxotetradecanoyl-[acp] + CO2 + Acyl-carrier protein (R04726, EC 2.3.1.179, 2.3.1.41). Catalysed by 3-oxoacyl-[acyl-carrier-protein] synthase I: Dd586_2782, Dd586_4178; 3-oxoacyl-[acyl-carrier-protein] synthase II: Dd586_1404, Dd586_1588, Dd586_4181.
22. 3-Oxotetradecanoyl-[acp] <=> (3R)-3-Hydroxytetradecanoyl-[acyl-carrier protein]. (3R)-3-Hydroxytetradecanoyl-[acyl-carrier protein] + NADP+ <=> 3-Oxotetradecanoyl-[acp] + NADPH + H+ (R04566, EC 1.1.1.100). Catalysed by 3-oxoacyl-[acyl-carrier protein] reductase: Dd586_1266, Dd586_1586, Dd586_1861, Dd586_4180.
23. (3R)-3-Hydroxytetradecanoyl-[acyl-carrier protein] <=> trans-Tetradec-2-enoyl-[acp]. (3R)-3-Hydroxytetradecanoyl-[acyl-carrier protein] <=> trans-Tetradec-2-enoyl-[acp] + H2O (R04568, EC 4.2.1.59). Catalysed by 3-hydroxyacyl-[acyl-carrier protein] dehydratase / trans-2-decenoyl-[acyl-carrier protein] isomerase: Dd586_1558; 3-hydroxyacyl-[acyl-carrier-protein] dehydratase: Dd586_0940.
24. trans-Tetradec-2-enoyl-[acp] <=> Tetradecanoyl-[acp]. Tetradecanoyl-[acp] + NAD+ <=> trans-Tetradec-2-enoyl-[acp] + NADH + H+ (R04966, EC 1.3.1.9). Catalysed by enoyl-[acyl-carrier protein] reductase I: Dd586_1705. Alternatively: Tetradecanoyl-[acp] + NADP+ <=> trans-Tetradec-2-enoyl-[acp] + NADPH + H+ (R04967, EC 1.3.1.10). Catalysed by enoyl-[acyl-carrier protein] reductase I: Dd586_1705.
25. Tetradecanoyl-[acp] + Malonyl-[acyl-carrier protein] <=> 3-Oxohexadecanoyl-[acp]. Tetradecanoyl-[acp] + Malonyl-[acyl-carrier protein] <=> 3-Oxohexadecanoyl-[acp] + CO2 + Acyl-carrier protein (R04968, EC 2.3.1.179, 2.3.1.41). Catalysed by 3-oxoacyl-[acyl-carrier-protein] synthase I: Dd586_2782, Dd586_4178; 3-oxoacyl-[acyl-carrier-protein] synthase II: Dd586_1404, Dd586_1588, Dd586_4181.
26. 3-Oxohexadecanoyl-[acp] <=> (3R)-3-Hydroxypalmitoyl-[acyl-carrier protein]. (3R)-3-Hydroxypalmitoyl-[acyl-carrier protein] + NADP+ <=> 3-Oxohexadecanoyl-[acp] + NADPH + H+ (R04543, EC 1.1.1.100). Catalysed by 3-oxoacyl-[acyl-carrier protein] reductase: Dd586_1266, Dd586_1586, Dd586_1861, Dd586_4180.
27. (3R)-3-Hydroxypalmitoyl-[acyl-carrier protein] <=> trans-Hexadec-2-enoyl-[acp]. (3R)-3-Hydroxypalmitoyl-[acyl-carrier protein] <=> trans-Hexadec-2-enoyl-[acp] + H2O (R04544, EC 4.2.1.59). Catalysed by 3-hydroxyacyl-[acyl-carrier protein] dehydratase / trans-2-decenoyl-[acyl-carrier protein] isomerase: Dd586_1558; 3-hydroxyacyl-[acyl-carrier-protein] dehydratase: Dd586_0940.
28. trans-Hexadec-2-enoyl-[acp] <=> Hexadecanoyl-[acp]. Hexadecanoyl-[acp] + NAD+ <=> trans-Hexadec-2-enoyl-[acp] + NADH + H+ (R04969, EC 1.3.1.9). Catalysed by enoyl-[acyl-carrier protein] reductase I: Dd586_1705. Alternatively: Hexadecanoyl-[acp] + NADP+ <=> trans-Hexadec-2-enoyl-[acp] + NADPH + H+ (R04970, EC 1.3.1.10). Catalysed by enoyl-[acyl-carrier protein] reductase I: Dd586_1705.

[Reaction sequence 2 (genes listed for only part of it)]
1. Palmitoyl-CoA <=> trans-Hexadec-2-enoyl-CoA. Palmitoyl-CoA + FAD <=> trans-Hexadec-2-enoyl-CoA + FADH2 (R01279, EC 1.3.8.7, 1.3.99.-). Catalysed by acyl-CoA dehydrogenase: Dd586_0099; acyl-CoA dehydrogenase: Dd586_3253.
2. trans-Hexadec-2-enoyl-CoA <=> (S)-3-Hydroxyhexadecanoyl-CoA. (S)-3-Hydroxyhexadecanoyl-CoA <=> trans-Hexadec-2-enoyl-CoA + H2O (R04738, EC 4.2.1.17). Catalysed by 3-hydroxyacyl-CoA dehydrogenase / enoyl-CoA hydratase / 3-hydroxybutyryl-CoA epimerase: Dd586_2799; 3-hydroxyacyl-CoA dehydrogenase / enoyl-CoA hydratase / 3-hydroxybutyryl-CoA epimerase / enoyl-CoA isomerase: Dd586_0200.
3. (S)-3-Hydroxyhexadecanoyl-CoA <=> 3-Oxopalmitoyl-CoA. (S)-3-Hydroxyhexadecanoyl-CoA + NAD+ <=> 3-Oxopalmitoyl-CoA + NADH + H+ (R04737, EC 1.1.1.35). Catalysed by 3-hydroxyacyl-CoA dehydrogenase / enoyl-CoA hydratase / 3-hydroxybutyryl-CoA epimerase: Dd586_2799; 3-hydroxyacyl-CoA dehydrogenase / enoyl-CoA hydratase / 3-hydroxybutyryl-CoA epimerase / enoyl-CoA isomerase: Dd586_0200.
4. 3-Oxopalmitoyl-CoA <=> Tetradecanoyl-CoA + Acetyl-CoA. Tetradecanoyl-CoA + Acetyl-CoA <=> CoA + 3-Oxopalmitoyl-CoA (R03991, EC 2.3.1.16). Catalysed by acetyl-CoA acyltransferase: Dd586_0199, Dd586_2800.
5. Tetradecanoyl-CoA <=> trans-Tetradec-2-enoyl-CoA. Tetradecanoyl-CoA + FAD <=> trans-Tetradec-2-enoyl-CoA + FADH2 (R03990, EC 1.3.8.7, 1.3.99.-). Catalysed by acyl-CoA dehydrogenase: Dd586_0099; acyl-CoA dehydrogenase: Dd586_3253.
6. trans-Tetradec-2-enoyl-CoA <=> (S)-3-Hydroxytetradecanoyl-CoA. (S)-3-Hydroxytetradecanoyl-CoA <=> trans-Tetradec-2-enoyl-CoA + H2O (R04740, EC 4.2.1.17). Catalysed by 3-hydroxyacyl-CoA dehydrogenase / enoyl-CoA hydratase / 3-hydroxybutyryl-CoA epimerase: Dd586_2799; 3-hydroxyacyl-CoA dehydrogenase / enoyl-CoA hydratase / 3-hydroxybutyryl-CoA epimerase / enoyl-CoA isomerase: Dd586_0200.
7. (S)-3-Hydroxytetradecanoyl-CoA <=> 3-Oxotetradecanoyl-CoA. (S)-3-Hydroxytetradecanoyl-CoA + NAD+ <=> 3-Oxotetradecanoyl-CoA + NADH (R04739, EC 1.1.1.35). Catalysed by 3-hydroxyacyl-CoA dehydrogenase / enoyl-CoA hydratase / 3-hydroxybutyryl-CoA epimerase: Dd586_2799; 3-hydroxyacyl-CoA dehydrogenase / enoyl-CoA hydratase / 3-hydroxybutyryl-CoA epimerase / enoyl-CoA isomerase: Dd586_0200.
8. 3-Oxotetradecanoyl-CoA <=> Lauroyl-CoA + Acetyl-CoA. Lauroyl-CoA + Acetyl-CoA <=> CoA + 3-Oxotetradecanoyl-CoA (R03858, EC 2.3.1.16). Catalysed by acetyl-CoA acyltransferase: Dd586_0199, Dd586_2800.
9. Lauroyl-CoA <=> 2-trans-Dodecenoyl-CoA. Lauroyl-CoA + FAD <=> 2-trans-Dodecenoyl-CoA + FADH2 (R03857, EC 1.3.8.7, 1.3.99.-). Catalysed by acyl-CoA dehydrogenase: Dd586_0099; acyl-CoA dehydrogenase: Dd586_3253.
10. 2-trans-Dodecenoyl-CoA <=> (S)-3-Hydroxydodecanoyl-CoA. (S)-3-Hydroxydodecanoyl-CoA <=> 2-trans-Dodecenoyl-CoA + H2O (R04170, EC 4.2.1.17). Catalysed by 3-hydroxyacyl-CoA dehydrogenase / enoyl-CoA hydratase / 3-hydroxybutyryl-CoA epimerase: Dd586_2799; 3-hydroxyacyl-CoA dehydrogenase / enoyl-CoA hydratase / 3-hydroxybutyryl-CoA epimerase / enoyl-CoA isomerase: Dd586_0200.
11. (S)-3-Hydroxydodecanoyl-CoA <=> 3-Oxododecanoyl-CoA. (S)-3-Hydroxydodecanoyl-CoA + NAD+ <=> 3-Oxododecanoyl-CoA + NADH + H+ (R04741, EC 1.1.1.35). Catalysed by 3-hydroxyacyl-CoA dehydrogenase / enoyl-CoA hydratase / 3-hydroxybutyryl-CoA epimerase: Dd586_2799; 3-hydroxyacyl-CoA dehydrogenase / enoyl-CoA hydratase / 3-hydroxybutyryl-CoA epimerase / enoyl-CoA isomerase: Dd586_0200.
12. 3-Oxododecanoyl-CoA <=> Decanoyl-CoA + Acetyl-CoA. Decanoyl-CoA + Acetyl-CoA <=> CoA + 3-Oxododecanoyl-CoA (R04742, EC 2.3.1.16). Catalysed by acetyl-CoA acyltransferase: Dd586_0199, Dd586_2800.
13. Decanoyl-CoA <=> trans-Dec-2-enoyl-CoA. Decanoyl-CoA + FAD <=> trans-Dec-2-enoyl-CoA + FADH2 (R04754, EC 1.3.8.7, 1.3.99.-). Catalysed by acyl-CoA dehydrogenase: Dd586_0099; acyl-CoA dehydrogenase: Dd586_3253.
14. trans-Dec-2-enoyl-CoA <=> (S)-Hydroxydecanoyl-CoA. (S)-Hydroxydecanoyl-CoA <=> trans-Dec-2-enoyl-CoA + H2O (R04744, EC 4.2.1.17). Catalysed by 3-hydroxyacyl-CoA dehydrogenase / enoyl-CoA hydratase / 3-hydroxybutyryl-CoA epimerase: Dd586_2799; 3-hydroxyacyl-CoA dehydrogenase / enoyl-CoA hydratase / 3-hydroxybutyryl-CoA epimerase / enoyl-CoA isomerase: Dd586_0200.
15. (S)-Hydroxydecanoyl-CoA <=> 3-Oxodecanoyl-CoA. Reaction R04743. No gene is listed for this step.
16. 3-Oxodecanoyl-CoA <=> Octanoyl-CoA + Acetyl-CoA. Octanoyl-CoA + Acetyl-CoA <=> CoA + 3-Oxodecanoyl-CoA (R03778, EC 2.3.1.16). Catalysed by acetyl-CoA acyltransferase: Dd586_0199, Dd586_2800.
17. Octanoyl-CoA <=> trans-Oct-2-enoyl-CoA. Octanoyl-CoA + FAD <=> trans-Oct-2-enoyl-CoA + FADH2 (R03777, EC 1.3.8.7, 1.3.99.-). Catalysed by acyl-CoA dehydrogenase: Dd586_0099; acyl-CoA dehydrogenase: Dd586_3253.
18. trans-Oct-2-enoyl-CoA <=> (S)-3-Hydroxyoctanoyl-CoA. (S)-3-Hydroxyoctanoyl-CoA <=> trans-Oct-2-enoyl-CoA + H2O (R04746, EC 4.2.1.17). Catalysed by 3-hydroxyacyl-CoA dehydrogenase / enoyl-CoA hydratase / 3-hydroxybutyryl-CoA epimerase: Dd586_2799; 3-hydroxyacyl-CoA dehydrogenase / enoyl-CoA hydratase / 3-hydroxybutyryl-CoA epimerase / enoyl-CoA isomerase: Dd586_0200.
19. (S)-3-Hydroxyoctanoyl-CoA <=> 3-Oxooctanoyl-CoA. (S)-3-Hydroxyoctanoyl-CoA + NAD+ <=> 3-Oxooctanoyl-CoA + NADH + H+ (R04745, EC 1.1.1.35). Catalysed by 3-hydroxyacyl-CoA dehydrogenase / enoyl-CoA hydratase / 3-hydroxybutyryl-CoA epimerase: Dd586_2799; 3-hydroxyacyl-CoA dehydrogenase / enoyl-CoA hydratase / 3-hydroxybutyryl-CoA epimerase / enoyl-CoA isomerase: Dd586_0200.
20. 3-Oxooctanoyl-CoA <=> Hexanoyl-CoA + Acetyl-CoA. Hexanoyl-CoA + Acetyl-CoA <=> CoA + 3-Oxooctanoyl-CoA (R04747, EC 2.3.1.16). Catalysed by acetyl-CoA acyltransferase: Dd586_0199, Dd586_2800.
21. Hexanoyl-CoA <=> trans-Hex-2-enoyl-CoA. Hexanoyl-CoA + FAD <=> trans-Hex-2-enoyl-CoA + FADH2 (R04751, EC 1.3.8.7, 1.3.99.-). Catalysed by acyl-CoA dehydrogenase: Dd586_0099; acyl-CoA dehydrogenase: Dd586_3253.
22. trans-Hex-2-enoyl-CoA <=> (S)-Hydroxyhexanoyl-CoA. (S)-Hydroxyhexanoyl-CoA <=> trans-Hex-2-enoyl-CoA + H2O (R04749, EC 4.2.1.17). Catalysed by 3-hydroxyacyl-CoA dehydrogenase / enoyl-CoA hydratase / 3-hydroxybutyryl-CoA epimerase: Dd586_2799; 3-hydroxyacyl-CoA dehydrogenase / enoyl-CoA hydratase / 3-hydroxybutyryl-CoA epimerase / enoyl-CoA isomerase: Dd586_0200.
23. (S)-Hydroxyhexanoyl-CoA <=> 3-Oxohexanoyl-CoA. (S)-Hydroxyhexanoyl-CoA + NAD+ <=> 3-Oxohexanoyl-CoA + NADH + H+ (R04748, EC 1.1.1.35). Catalysed by 3-hydroxyacyl-CoA dehydrogenase / enoyl-CoA hydratase / 3-hydroxybutyryl-CoA epimerase: Dd586_2799; 3-hydroxyacyl-CoA dehydrogenase / enoyl-CoA hydratase / 3-hydroxybutyryl-CoA epimerase / enoyl-CoA isomerase: Dd586_0200.
24. 3-Oxohexanoyl-CoA <=> Butanoyl-CoA + Acetyl-CoA. Acetyl-CoA + Butanoyl-CoA <=> CoA + 3-Oxohexanoyl-CoA (R01177, EC 2.3.1.16). Catalysed by acetyl-CoA acyltransferase: Dd586_0199, Dd586_2800.
25. Butanoyl-CoA <=> Crotonoyl-CoA. Butanoyl-CoA + FAD <=> FADH2 + Crotonoyl-CoA (R01175, EC 1.3.8.7, 1.3.99.-). Catalysed by acyl-CoA dehydrogenase: Dd586_0099; acyl-CoA dehydrogenase: Dd586_3253.
26. Crotonoyl-CoA <=> (S)-3-Hydroxybutanoyl-CoA. (S)-3-Hydroxybutanoyl-CoA <=> Crotonoyl-CoA + H2O (R03026, EC 4.2.1.17). Catalysed by 3-hydroxyacyl-CoA dehydrogenase / enoyl-CoA hydratase / 3-hydroxybutyryl-CoA epimerase: Dd586_2799; 3-hydroxyacyl-CoA dehydrogenase / enoyl-CoA hydratase / 3-hydroxybutyryl-CoA epimerase / enoyl-CoA isomerase: Dd586_0200.
27. (S)-3-Hydroxybutanoyl-CoA <=> Acetoacetyl-CoA. (S)-3-Hydroxybutanoyl-CoA + NAD+ <=> Acetoacetyl-CoA + NADH + H+ (R01975, EC 1.1.1.35). Catalysed by 3-hydroxyacyl-CoA dehydrogenase / enoyl-CoA hydratase / 3-hydroxybutyryl-CoA epimerase: Dd586_2799; 3-hydroxyacyl-CoA dehydrogenase / enoyl-CoA hydratase / 3-hydroxybutyryl-CoA epimerase / enoyl-CoA isomerase: Dd586_0200.
28. Acetoacetyl-CoA <=> Acetyl-CoA. 2 Acetyl-CoA <=> CoA + Acetoacetyl-CoA (R00238, EC 2.3.1.16). Catalysed by acetyl-CoA acyltransferase: Dd586_0199, Dd586_2800.

[Reaction sequence 3 (genes listed for only part of it)]
1. GTP <=> Formamidopyrimidine nucleoside triphosphate. GTP + H2O <=> Formamidopyrimidine nucleoside triphosphate (R00428, EC 3.5.4.16). Catalysed by GTP cyclohydrolase IA: Dd586_2340.
2. Formamidopyrimidine nucleoside triphosphate <=> 2,5-Diaminopyrimidine nucleoside triphosphate. Formamidopyrimidine nucleoside triphosphate + H2O <=> 2,5-Diaminopyrimidine nucleoside triphosphate + Formate (R05046, EC 3.5.4.16). Catalysed by GTP cyclohydrolase IA: Dd586_2340.
3. 2,5-Diaminopyrimidine nucleoside triphosphate <=> 2,5-Diamino-6-(5'-triphosphoryl-3',4'-trihydroxy-2'-oxopentyl)-amino-4-oxopyrimidine (R05048, EC 3.5.4.16). Catalysed by GTP cyclohydrolase IA: Dd586_2340.
4. 2,5-Diamino-6-(5'-triphosphoryl-3',4'-trihydroxy-2'-oxopentyl)-amino-4-oxopyrimidine <=> 7,8-Dihydroneopterin 3'-triphosphate. 7,8-Dihydroneopterin 3'-triphosphate + H2O <=> 2,5-Diamino-6-(5'-triphosphoryl-3',4'-trihydroxy-2'-oxopentyl)-amino-4-oxopyrimidine (R04639, EC 3.5.4.16). Catalysed by GTP cyclohydrolase IA: Dd586_2340.
5. 7,8-Dihydroneopterin 3'-triphosphate <=> Dihydroneopterin phosphate. 7,8-Dihydroneopterin 3'-triphosphate + H2O <=> Dihydroneopterin phosphate + Diphosphate (R04638, EC 3.6.1.67). Catalysed by dihydroneopterin triphosphate diphosphatase: Dd586_2201.
6. Dihydroneopterin phosphate <=> 7,8-Dihydroneopterin. Reaction R04621. No gene is listed for this step.
  Alternative to steps 5-6: 7,8-Dihydroneopterin 3'-triphosphate <=> 7,8-Dihydroneopterin. 7,8-Dihydroneopterin 3'-triphosphate + 3 H2O <=> 7,8-Dihydroneopterin + 3 Orthophosphate (R04620, EC 3.1.3.1). Catalysed by alkaline phosphatase: Dd586_3951.
7. 7,8-Dihydroneopterin <=> 6-(Hydroxymethyl)-7,8-dihydropterin. 7,8-Dihydroneopterin <=> Glycolaldehyde + 6-(Hydroxymethyl)-7,8-dihydropterin (R03504, EC 4.1.2.25). Catalysed by 7,8-dihydroneopterin aldolase/epimerase/oxygenase: Dd586_3349.
8. 6-(Hydroxymethyl)-7,8-dihydropterin <=> 6-Hydroxymethyl-7,8-dihydropterin diphosphate. ATP + 6-(Hydroxymethyl)-7,8-dihydropterin <=> AMP + 6-Hydroxymethyl-7,8-dihydropterin diphosphate (R03503, EC 2.7.6.3). Catalysed by 2-amino-4-hydroxy-6-hydroxymethyldihydropteridine diphosphokinase: Dd586_3141.
9. From the product of step 7: 6-(Hydroxymethyl)-7,8-dihydropterin <=> Dihydropteroate. 6-(Hydroxymethyl)-7,8-dihydropterin + 4-Aminobenzoate <=> Dihydropteroate + H2O (R03066, EC 2.5.1.15). Catalysed by dihydropteroate synthase: Dd586_0595.
10. From the product of step 8: 6-Hydroxymethyl-7,8-dihydropterin diphosphate <=> Dihydropteroate. 6-Hydroxymethyl-7,8-dihydropterin diphosphate + 4-Aminobenzoate <=> Diphosphate + Dihydropteroate (R03067, EC 2.5.1.15). Catalysed by dihydropteroate synthase: Dd586_0595.
11. Dihydropteroate <=> Dihydrofolate. ATP + Dihydropteroate + L-Glutamate <=> ADP + Orthophosphate + Dihydrofolate (R02237, EC 6.3.2.12, 6.3.2.17). Catalysed by dihydrofolate synthase / folylpolyglutamate synthase: Dd586_2770.
12. Dihydrofolate <=> Tetrahydrofolate. Tetrahydrofolate + NAD+ <=> Dihydrofolate + NADH + H+ (R00936, EC 1.5.1.3). Catalysed by dihydrofolate reductase: Dd586_3577. Alternatively: Tetrahydrofolate + NADP+ <=> Dihydrofolate + NADPH + H+ (R00939, EC 1.5.1.3). Catalysed by dihydrofolate reductase: Dd586_3577.

[Reaction sequence 4]
1. Acetyl-CoA + Oxaloacetate <=> Citrate. Citrate + CoA <=> Acetyl-CoA + H2O + Oxaloacetate (R00351, EC 2.3.3.1). Catalysed by citrate synthase: Dd586_1182.
2. Citrate <=> Isocitrate. Citrate <=> cis-Aconitate + H2O (R01325, EC 4.2.1.3). Catalysed by aconitate hydratase: Dd586_1681; aconitate hydratase 2 / 2-methylisocitrate dehydratase: Dd586_2559, Dd586_3503. Then: Isocitrate <=> cis-Aconitate + H2O (R01900, EC 4.2.1.3). Catalysed by aconitate hydratase: Dd586_1681; aconitate hydratase 2 / 2-methylisocitrate dehydratase: Dd586_2559, Dd586_3503. Alternatively: Citrate <=> Isocitrate (R01324, EC 4.2.1.3). Catalysed by aconitate hydratase: Dd586_1681; aconitate hydratase 2 / 2-methylisocitrate dehydratase: Dd586_2559, Dd586_3503.
3. Isocitrate <=> 2-Oxoglutarate. Isocitrate + NADP+ <=> Oxalosuccinate + NADPH + H+ (R01899, EC 1.1.1.42). Catalysed by isocitrate dehydrogenase: Dd586_1934. Then: Oxalosuccinate <=> 2-Oxoglutarate + CO2 (R00268, EC 1.1.1.42). Catalysed by isocitrate dehydrogenase: Dd586_1934. Alternatively: Isocitrate + NADP+ <=> 2-Oxoglutarate + CO2 + NADPH + H+ (R00267, EC 1.1.1.42). Catalysed by isocitrate dehydrogenase: Dd586_1934.
4. 2-Oxoglutarate + Enzyme N6-(lipoyl)lysine => [Dihydrolipoyllysine-residue succinyltransferase] S-succinyldihydrolipoyllysine. 2-Oxoglutarate + Thiamin diphosphate <=> 3-Carboxy-1-hydroxypropyl-ThPP + CO2 (R00621, EC 1.2.4.2). Catalysed by 2-oxoglutarate dehydrogenase E1 component: Dd586_1187. Then: 3-Carboxy-1-hydroxypropyl-ThPP + Enzyme N6-(lipoyl)lysine <=> [Dihydrolipoyllysine-residue succinyltransferase] S-succinyldihydrolipoyllysine + Thiamin diphosphate (R03316, EC 1.2.4.2). Catalysed by 2-oxoglutarate dehydrogenase E1 component: Dd586_1187. Alternatively: 2-Oxoglutarate + Enzyme N6-(lipoyl)lysine <=> [Dihydrolipoyllysine-residue succinyltransferase] S-succinyldihydrolipoyllysine + CO2 (R01700, EC 1.2.4.2). Catalysed by 2-oxoglutarate dehydrogenase E1 component: Dd586_1187.
5. [Dihydrolipoyllysine-residue succinyltransferase] S-succinyldihydrolipoyllysine => Succinyl-CoA + Enzyme N6-(dihydrolipoyl)lysine. Succinyl-CoA + Enzyme N6-(dihydrolipoyl)lysine <=> CoA + [Dihydrolipoyllysine-residue succinyltransferase] S-succinyldihydrolipoyllysine (R02570, EC 2.3.1.61). Catalysed by 2-oxoglutarate dehydrogenase E2 component (dihydrolipoamide succinyltransferase): Dd586_1188.
6. Enzyme N6-(dihydrolipoyl)lysine <=> Enzyme N6-(lipoyl)lysine. Enzyme N6-(dihydrolipoyl)lysine + NAD+ <=> Enzyme N6-(lipoyl)lysine + NADH + H+ (R07618, EC 1.8.1.4). Catalysed by dihydrolipoyl dehydrogenase: Dd586_3506.
7. Succinyl-CoA <=> Succinate. ATP + Succinate + CoA <=> ADP + Orthophosphate + Succinyl-CoA (R00405, EC 6.2.1.5). Catalysed by succinyl-CoA synthetase alpha subunit: Dd586_1190; succinyl-CoA synthetase beta subunit: Dd586_1189.
8. Succinate <=> Fumarate. Quinone + Succinate <=> Hydroquinone + Fumarate (R02164, EC 1.3.5.1). Catalysed by succinate dehydrogenase flavoprotein subunit: Dd586_1185; succinate dehydrogenase iron-sulfur subunit: Dd586_1186; succinate dehydrogenase cytochrome b subunit: Dd586_1183; succinate dehydrogenase membrane anchor subunit: Dd586_1184; succinate dehydrogenase flavoprotein subunit: Dd586_3677; succinate dehydrogenase iron-sulfur subunit: Dd586_3678; succinate dehydrogenase subunit C: Dd586_3679; succinate dehydrogenase subunit D: Dd586_3680.
9. Fumarate <=> (S)-Malate. (S)-Malate <=> Fumarate + H2O (R01082, EC 4.2.1.2). Catalysed by fumarate hydratase, class I: Dd586_0828; fumarate hydratase, class II: Dd586_2084.
10. (S)-Malate <=> Oxaloacetate. (S)-Malate + NAD+ <=> Oxaloacetate + NADH + H+ (R00342, EC 1.1.1.37). Catalysed by malate dehydrogenase: Dd586_0581. Alternatively: (S)-Malate + Quinone <=> Oxaloacetate + Hydroquinone (R00361, EC 1.1.5.4). Catalysed by malate dehydrogenase (quinone): Dd586_2803.

[Reaction sequence 5]
1. 5-Phospho-alpha-D-ribose 1-diphosphate + L-Glutamine <=> 5-Phosphoribosylamine. 5-Phosphoribosylamine + Diphosphate + L-Glutamate <=> L-Glutamine + 5-Phospho-alpha-D-ribose 1-diphosphate + H2O (R01072, EC 2.4.2.14). Catalysed by amidophosphoribosyltransferase: Dd586_2767.
2. 5-Phosphoribosylamine <=> 5'-Phosphoribosylglycinamide. ATP + 5-Phosphoribosylamine + Glycine <=> ADP + Orthophosphate + 5'-Phosphoribosylglycinamide (R04144, EC 6.3.4.13). Catalysed by phosphoribosylamine---glycine ligase: Dd586_0238.
3. 5'-Phosphoribosylglycinamide <=> 5'-Phosphoribosyl-N-formylglycinamide. 10-Formyltetrahydrofolate + 5'-Phosphoribosylglycinamide <=> Tetrahydrofolate + 5'-Phosphoribosyl-N-formylglycinamide (R04325, EC 2.1.2.2). Catalysed by phosphoribosylglycinamide formyltransferase 1: Dd586_1107. Alternatively: Formate + ATP + 5'-Phosphoribosylglycinamide <=> ADP + Orthophosphate + 5'-Phosphoribosyl-N-formylglycinamide (R06974, EC 6.3.1.21). Catalysed by phosphoribosylglycinamide formyltransferase 2: Dd586_2185.
4. 5'-Phosphoribosyl-N-formylglycinamide <=> 2-(Formamido)-N1-(5'-phosphoribosyl)acetamidine. ATP + 5'-Phosphoribosyl-N-formylglycinamide + L-Glutamine + H2O <=> ADP + Orthophosphate + 2-(Formamido)-N1-(5'-phosphoribosyl)acetamidine + L-Glutamate (R04463, EC 6.3.5.3). Catalysed by phosphoribosylformylglycinamidine synthase: Dd586_3092.
5. 2-(Formamido)-N1-(5'-phosphoribosyl)acetamidine <=> Aminoimidazole ribotide. ATP + 2-(Formamido)-N1-(5'-phosphoribosyl)acetamidine <=> ADP + Orthophosphate + Aminoimidazole ribotide (R04208, EC 6.3.3.1). Catalysed by phosphoribosylformylglycinamidine cyclo-ligase: Dd586_1108.
6. Aminoimidazole ribotide <=> 5-Carboxyamino-1-(5-phospho-D-ribosyl)imidazole. ATP + Aminoimidazole ribotide + HCO3- <=> ADP + Orthophosphate + 5-Carboxyamino-1-(5-phospho-D-ribosyl)imidazole (R07404, EC 6.3.4.18). Catalysed by 5-(carboxyamino)imidazole ribonucleotide synthase: Dd586_2971.
7. 5-Carboxyamino-1-(5-phospho-D-ribosyl)imidazole <=> 1-(5-Phospho-D-ribosyl)-5-amino-4-imidazolecarboxylate (R07405, EC 5.4.99.18). Catalysed by 5-(carboxyamino)imidazole ribonucleotide mutase: Dd586_2970.
8. 1-(5-Phospho-D-ribosyl)-5-amino-4-imidazolecarboxylate <=> 1-(5'-Phosphoribosyl)-5-amino-4-(N-succinocarboxamide)-imidazole. ATP + 1-(5-Phospho-D-ribosyl)-5-amino-4-imidazolecarboxylate + L-Aspartate <=> ADP + Orthophosphate + 1-(5'-Phosphoribosyl)-5-amino-4-(N-succinocarboxamide)-imidazole (R04591, EC 6.3.2.6). Catalysed by phosphoribosylaminoimidazole-succinocarboxamide synthase: Dd586_1118.

Name of this pathway: Metabolic pathways - Dickeya parazeae
KEGG pathway ddc01100
Class: Pathway map
